BF (cumbof/muODE): sucrose degradation IV (sucrose phosphorylase)
Organism: an organism or community that the file does not name
12 reactions and 4 genes.

1. ATP:D-fructose 6-phosphotransferase, EC 2.7.1.1, 2.7.1.2
   ATP + D-Fructose → H+ + ADP + D-fructose-6-phosphate  (cytosol)
   Genes: CR626927_1_484

2. D-glucose-6-phosphate aldose-ketose-isomerase, EC 5.3.1.9
   D-glucose-6-phosphate ⇌ D-fructose-6-phosphate  (cytosol)
   Genes: CR626927_1_3541 or CR626927_1_78

3. beta-D-Glucose 6-phosphate ketol-isomerase, EC 5.3.1.9
   beta-D-Glucose 6-phosphate ⇌ D-fructose-6-phosphate  (cytosol)
   Genes: CR626927_1_3541 or CR626927_1_78

4. alpha-D-Glucose 1-phosphate 1,6-phosphomutase, EC 5.4.2.2
   Glucose-1-phosphate ⇌ D-glucose-6-phosphate  (cytosol)
   Genes: CR626927_1_1327

5. alpha-D-Glucose 6-phosphate ketol-isomerase, EC 5.3.1.9
   D-glucose-6-phosphate ⇌ beta-D-Glucose 6-phosphate  (cytosol)
   Genes: CR626927_1_3541 or CR626927_1_78

6. alpha-D-glucose 1,6-phosphomutase, EC 5.4.2.2
   Glucose-1-phosphate ⇌ beta-D-Glucose 6-phosphate  (cytosol)
   Genes: CR626927_1_1327

7. D-Ribose 1,5-phosphomutase, EC 5.4.2.2
   Ribose 1-phosphate ⇌ ribose-5-phosphate  (cytosol)
   Genes: CR626927_1_1327

8. alpha-D-Hexose 1-phosphate 1,6-phosphomutase, EC 5.4.2.2
   alpha-D-Hexose 1-phosphate ⇌ alpha-D-Hexose 6-phosphate  (cytosol)
   Genes: CR626927_1_1327

9. ATP:D-fructose 6-phosphotransferase, EC 2.7.1.1, 2.7.1.2
   ATP + D-Fructose → H+ + ADP + 6-O-phosphonato-beta-D-fructofuranose  (cytosol)
   Genes: CR626927_1_484

10. alpha-D-Glucose 6-phosphate ketol-isomerase, EC 5.3.1.9
   6-O-phosphonato-alpha-D-glucopyranose ⇌ 6-O-phosphonato-beta-D-fructofuranose  (cytosol)
   Genes: CR626927_1_3541 or CR626927_1_78

11. D-Ribose 1,5-phosphomutase, EC 5.4.2.2
   Ribose 1-phosphate ⇌ alpha-D-Ribose 5-phosphate  (cytosol)
   Genes: CR626927_1_1327

12. ATP:D-fructose 6-phosphotransferase, EC 2.7.1.1, 2.7.1.2
   ATP + FRUCTOSE → H+ + ADP + 6-O-phosphonato-beta-D-fructofuranose  (cytosol)
   Genes: CR626927_1_484